One subsystem of 626522.3 (emmamglass/bacterialvaginosis_interactions), a genome-scale metabolic model of Alloprevotella tannerae ATCC 51259: 6 reactions and 5 genes.
The model file names no subsystems; reactions are grouped by the subsystem or pathway that their identifiers have in BiGG, VMH, KEGG or MetaCyc, so a group may be only a fragment of its pathway.
Identifiers like bfg:BF638R_4217 are KEGG genes, often of other species, which seem to stand in for this genome's matching genes.

1. Atp:Butanoate 1-Phosphotransferase, EC 2.7.2.7
   Butyrate + ATP ⇌ Butanoylphosphate + ADP  (cytosol)
   Genes: bfg:BF638R_4217

2. Butanoyl-Coa:Phosphate Butanoyltransferase, EC 2.3.1.19
   Phosphate + Butyryl-CoA ⇌ Butanoylphosphate + CoA  (cytosol)
   Genes: pru:PRU_2350

3. rxn02527, EC 1.1.1.-
   Butanal + NADH + H+ ⇌ n-Butanol + NAD  (cytosol)
   Genes: acac:EYQ97_07140 or gtl:EP073_02575

4. ENZRXN-201-RXN, EC 1.1.1.-
   NADPH + H+ + Butanal ⇌ NADP + n-Butanol  (cytosol)
   Genes: acac:EYQ97_07140 or gtl:EP073_02575

5. (S,S)-Butane-2,3-diol:NAD+ oxidoreductase, EC 1.1.1.76
   (S,S)-2,3-Butanediol + NAD ⇌ NADH + H+ + ACTN  (cytosol)
   Genes: lfe:LAF_1648

6. Acetoin:NAD+ oxidoreductase, EC 1.1.1.-, 1.1.1.304, 1.1.1.5
   ACTN + NAD ⇌ DTYL + NADH + H+  (cytosol)
   Genes: lfe:LAF_1648

Subsystem: Butanoate metabolism